v4.1.2 (Halion1/dFBA-Y.lipo): Pyrimidine metabolism
Organism: Yarrowia lipolytica
77 reactions and 29 genes.

reaction | equation | compartment | EC | gene rule | PMID
y000227: ATPase, cytosolic | ATP [cytoplasm] + H2O [cytoplasm] → ADP [cytoplasm] + H+ [extracellular] + phosphate [cytoplasm] | several | 3.6.1.5, 3.6.3.6 | YALI0B22066g | 10409709
y000250: carbamoyl-phosphate synthase (glutamine-hydrolysing) | 2 ATP + bicarbonate + H2O + L-glutamine → 2 ADP + carbamoyl phosphate + 2 H+ + L-glutamate + phosphate | cytoplasm | 2.1.3.2, 6.3.5.5 | YALI0E09493g or (YALI0C23969g and YALI0D07370g) | -
y000214: aspartate carbamoyltransferase | carbamoyl phosphate + L-aspartate → H+ + N-carbamoyl-L-aspartate + phosphate | cytoplasm | 2.1.3.2, 6.3.5.5 | YALI0C23969g or YALI0D07370g or YALI0E09493g | -
y000349: dihydroorotase | (S)-dihydroorotate + H2O ⇌ H+ + N-carbamoyl-L-aspartate | cytoplasm | 3.5.2.3 | YALI0F22781g | 2897615
y000314: cytidine deaminase | cytidine + H+ + H2O → ammonium + uridine | cytoplasm | 3.5.4.5 | YALI0D17072g | -
y001077: uridine kinase (ATP:uridine) | ATP + uridine → ADP + H+ + UMP | cytoplasm | 2.7.1.48 | YALI0E31009g | -
y001072: UMP kinase | ATP + UMP → ADP + UDP | cytoplasm | 2.7.4.14 | YALI0F09339g | -
y200025: UTP:uridine 5'-phosphotransferase | uridine + UTP ⇌ H+ + UDP + UMP | cytoplasm | 2.7.1.48 | YALI0E31009g | -
y200026: ITP:uridine 5'-phosphotransferase | ITP + uridine ⇌ H+ + IDP + UMP | cytoplasm | 2.7.1.48 | YALI0E31009g | -
y000793: nucleoside diphosphatase | H2O + IDP → H+ + IMP + phosphate | cytoplasm | 3.6.1.5 | YALI0C19712g | -
y000801: nucleoside diphosphate kinase | ATP + IDP → ADP + ITP | cytoplasm | 2.7.4.6 | YALI0F09229g | -
y000807: nucleoside triphosphatase | H2O + ITP → H+ + IDP + phosphate | cytoplasm | 3.6.1.5 | YALI0C19712g | -
y200024: ITP:cytidine 5'-phosphotransferase | cytidine + ITP ⇌ CMP + H+ + IDP | cytoplasm | 2.7.1.48 | YALI0E31009g | -
y200028: dATP:uridine 5'-phosphotransferase | dATP + uridine ⇌ dADP + H+ + UMP | cytoplasm | 2.7.1.48 | YALI0E31009g | -
y000796: nucleoside diphosphate kinase | ATP + dADP → ADP + dATP | cytoplasm | 2.7.4.6 | YALI0F09229g | -
y200027: dATP:cytidine 5'-phosphotransferase | cytidine + dATP ⇌ CMP + dADP + H+ | cytoplasm | 2.7.1.48 | YALI0E31009g | -
y200029: dGTP:uridine 5'-phosphotransferase | dGTP + uridine ⇌ dGDP + H+ + UMP | cytoplasm | 2.7.1.48 | YALI0E31009g | -
y000798: nucleoside diphosphate kinase | ATP + dGDP → ADP + dGTP | cytoplasm | 2.7.4.6 | YALI0F09229g | -
y200030: dGTP:cytidine 5'-phosphotransferase | cytidine + dGTP ⇌ CMP + dGDP + H+ | cytoplasm | 2.7.1.48 | YALI0E31009g | -
y200032: dTTP:uridine 5'-phosphotransferase | dTTP + uridine ⇌ dTDP + H+ + UMP | cytoplasm | 2.7.1.48 | YALI0E31009g | -
y000799: nucleoside diphosphate kinase | ATP + dTDP → ADP + dTTP | cytoplasm | 2.7.4.6 | YALI0F09229g | -
y200031: dTTP:cytidine 5'-phosphotransferase | cytidine + dTTP ⇌ CMP + dTDP + H+ | cytoplasm | 2.7.1.48 | YALI0E31009g | -
y300074: dTDP phosphohydrolase | dTDP + H2O → dTMP + H+ + phosphate | cytoplasm | 3.6.1.5 | YALI0C19712g | -
y000363: dTMP kinase | ATP + dTMP → ADP + dTDP | cytoplasm | 2.7.4.9 | YALI0C13354g | -
y300075: dTTP nucleotidohydrolase | dTTP + H2O → dTDP + H+ + phosphate | cytoplasm | 3.6.1.5 | YALI0C19712g | -
y200033: dCTP:uridine 5'-phosphotransferase | dCTP + uridine ⇌ dCDP + H+ + UMP | cytoplasm | 2.7.1.48 | YALI0E31009g | -
y000797: nucleoside diphosphate kinase | ATP + dCDP → ADP + dCTP | cytoplasm | 2.7.4.6 | YALI0F09229g | -
y000327: dCTP deaminase | dCTP + H+ + H2O → ammonium + dUTP | cytoplasm | 3.5.4.12 | YALI0C23210g | -
y000364: dUTP diphosphatase | dUTP + H2O → diphosphate + dUMP + H+ | cytoplasm | 3.6.1.23 | YALI0F19448g | -
y000326: dCMP deaminase | dCMP + H+ + H2O ⇌ ammonium + dUMP | cytoplasm | 3.5.4.12 | YALI0C23210g | -
y001045: thymidylate synthase | 5,10-methylenetetrahydrofolate + dUMP → dihydrofolic acid + dTMP | cytoplasm | 2.1.1.45 | YALI0C10901g | -
y001079: uridylate kinase (dUMP) | ATP + dUMP → ADP + dUDP | cytoplasm | 2.7.4.14 | YALI0F09339g | -
y000803: nucleoside diphosphate kinase | ATP + dUDP ⇌ ADP + dUTP | cytoplasm | 2.7.4.6 | YALI0F09229g | -
y200034: dUTP:uridine 5'-phosphotransferase | dUTP + uridine ⇌ dUDP + H+ + UMP | cytoplasm | 2.7.1.48 | YALI0E31009g | -
y200036: dUTP:cytidine 5'-phosphotransferase | cytidine + dUTP ⇌ CMP + dUDP + H+ | cytoplasm | 2.7.1.48 | YALI0E31009g | -
y200035: dCTP:cytidine 5'-phosphotransferase | cytidine + dCTP ⇌ CMP + dCDP + H+ | cytoplasm | 2.7.1.48 | YALI0E31009g | -
y001078: uridine kinase (GTP:uridine) | GTP + uridine → GDP + H+ + UMP | cytoplasm | 2.7.1.48 | YALI0E31009g | -
y004045: uridine hydrolase | H2O + uridine → D-ribose + uracil | cytoplasm | 3.2.2.3 | YALI0F03597g | 23670538
y001074: uracil phosphoribosyltransferase | PRPP + uracil → diphosphate + UMP | cytoplasm | 2.4.2.9 | YALI0F31273g | -
y000315: cytidine kinase (GTP) | cytidine + GTP → CMP + GDP + H+ | cytoplasm | 2.7.1.48 | YALI0E31009g | -
y000318: cytosine deaminase | cytosine + H+ + H2O → ammonium + uracil | cytoplasm | 3.5.4.1 | YALI0F22517g | -
y000329: deoxycytidine deaminase | deoxycytidine + H+ + H2O → 2'-deoxyuridine + ammonium | cytoplasm | 3.5.4.5 | YALI0D17072g | -
y000453: dihydoorotic acid dehydrogenase | (S)-dihydroorotate + fumarate → orotate + succinate | cytoplasm | 1.3.98.1 | YALI0D18920g | 1409592
y000820: orotate phosphoribosyltransferase | diphosphate + orotidine 5'-(dihydrogen phosphate) ⇌ orotate + PRPP | cytoplasm | 2.4.2.10 | YALI0F21527g | -
y000676: L-allo-threonine dehydrogenase | L-allothreonine + NADP(+) ⇌ H+ + L-2-amino-3-oxobutanoate + NADPH | cytoplasm | 1.1.1.381 | YALI0C07414g | 12535615
y000690: L-serine dehydrogenase | L-serine + NADP(+) → H+ + L-alpha-formylglycine + NADPH | cytoplasm | 1.1.1.381 | YALI0C07414g | 12535615
y000788: nucleoside diphosphatase | ADP + H2O → AMP + H+ + phosphate | cytoplasm | 3.6.1.5 | YALI0C19712g | 10409709
y000789: nucleoside diphosphatase | GDP + H2O → GMP + H+ + phosphate | cytoplasm | 3.6.1.5 | YALI0C19712g | 10409709
y000790: nucleoside diphosphatase | H2O + UDP → H+ + phosphate + UMP | cytoplasm | 3.6.1.5 | YALI0C19712g | 10409709
y000800: nucleoside diphosphate kinase | ATP + GDP → ADP + GTP | cytoplasm | 2.7.4.6 | YALI0F09229g | -
y000802: nucleoside diphosphate kinase | ATP + dIDP ⇌ ADP + dITP | cytoplasm | 2.7.4.6 | YALI0F09229g | -
y000804: nucleoside triphosphatase | GTP + H2O → GDP + H+ + phosphate | cytoplasm | 3.6.1.5 | YALI0C19712g | 10409709
y000811: nucleoside-diphosphate kinase (ATP:UDP) | ATP + UDP → ADP + UTP | cytoplasm | 2.7.4.6 | YALI0F09229g | -
y000306: CTP synthase (glutamine) | ATP + H2O + L-glutamine + UTP → ADP + CTP + 2 H+ + L-glutamate + phosphate | cytoplasm | 6.3.4.2 | YALI0B05368g | -
y000806: nucleoside triphosphatase | CTP + H2O → CDP + H+ + phosphate | cytoplasm | 3.6.1.5 | YALI0C19712g | -
y000792: nucleoside diphosphatase | CDP + H2O → CMP + H+ + phosphate | cytoplasm | 3.6.1.5 | YALI0C19712g | -
y000795: nucleoside diphosphate kinase | ATP + CDP → ADP + CTP | cytoplasm | 2.7.4.6 | YALI0F09229g | -
y000976: ribonucleotide reductase | CDP + TRX1 → dCDP + H2O + TRX1 disulphide | cytoplasm | 1.17.4.1 | YALI0B03630g or YALI0D03333g or YALI0F31735g | -
y000307: CTP synthase (NH3) | ammonium + ATP + UTP → ADP + CTP + 2 H+ + phosphate | cytoplasm | 6.3.4.2 | YALI0B05368g | -
y000805: nucleoside triphosphatase | H2O + UTP → H+ + phosphate + UDP | cytoplasm | 3.6.1.5 | YALI0C19712g | 10409709
y200023: UTP:cytidine 5'-phosphotransferase | cytidine + UTP ⇌ CMP + H+ + UDP | cytoplasm | 2.7.1.48 | YALI0E31009g | -
y300069: Uridine triphosphate pyrophosphohydrolase | H2O + UTP → diphosphate + H+ + UMP | cytoplasm | 3.6.1.19 | YALI0B22924g | -
y000821: orotidine-5'-phosphate decarboxylase | H+ + orotidine 5'-(dihydrogen phosphate) → CO2 + UMP | cytoplasm | 4.1.1.23 | YALI0E26741g | -
y000943: purine-nucleoside phosphorylase | nicotinamide ribose + phosphate → alpha-D-ribose 1-phosphate + H+ + nicotinamide | cytoplasm | 2.4.2.1, 2.4.2.28, 3.2.2.3 | YALI0F03597g and YALI0B13420g and YALI0F30129g | 17482543
y000949: guanosine phosphorylase | guanosine + phosphate ⇌ alpha-D-ribose 1-phosphate + guanine | cytoplasm | 2.4.2.1 | YALI0F30129g | 23670538
y000951: inosine phosphorylase | inosine + phosphate ⇌ alpha-D-ribose 1-phosphate + hypoxanthine | cytoplasm | 2.4.2.1 | YALI0F30129g | 23670538
y000950: guanosine phosphorylase | guanosine + phosphate ⇌ alpha-D-ribose 1-phosphate + guanine | mitochondrion | 2.4.2.1 | YALI0F30129g | 23670538
y000974: ribonucleotide reductase | ADP + TRX1 → dADP + H2O + TRX1 disulphide | cytoplasm | 1.17.4.1 | YALI0B03630g or YALI0D03333g or YALI0F31735g | -
y000975: ribonucleotide reductase | ADP + TRX1 → dADP + H2O + TRX1 disulphide | nucleus | 1.17.4.1 | YALI0B03630g or YALI0D03333g or YALI0F31735g | -
y000977: ribonucleotide reductase | CDP + TRX1 → dCDP + H2O + TRX1 disulphide | nucleus | 1.17.4.1 | YALI0B03630g or YALI0D03333g or YALI0F31735g | -
y000978: ribonucleotide reductase | GDP + TRX1 → dGDP + H2O + TRX1 disulphide | cytoplasm | 1.17.4.1 | YALI0B03630g or YALI0D03333g or YALI0F31735g | -
y000979: ribonucleotide reductase | GDP + TRX1 → dGDP + H2O + TRX1 disulphide | nucleus | 1.17.4.1 | YALI0B03630g or YALI0D03333g or YALI0F31735g | -
y001073: UMP kinase | ATP + UMP → ADP + UDP | nucleus | 2.7.4.14 | YALI0F09339g | -
y001080: uridylate kinase (dUMP) | ATP + dUMP → ADP + dUDP | nucleus | 2.7.4.14 | YALI0F09339g | -
y200020: ribonucleotide reductase | UDP + TRX1 → dUDP + H2O + TRX1-disulphide | cytoplasm | 1.17.4.1 | YALI0F31735g or (YALI0B03630g and YALI0F01496g) | -
y200021: ribonucleotide reductase | UDP [nucleus] + TRX1 [nucleus] → dUDP [nucleus] + H2O [cytoplasm] + TRX1-disulphide [nucleus] | several | 1.17.4.1 | YALI0F31735g or (YALI0B03630g and YALI0F01496g) | -
y200022: ATP:cytidine 5'-phosphotransferase | ATP + cytidine ⇌ ADP + CMP + H+ | cytoplasm | 2.7.1.48 | YALI0E31009g | -